# De Novo Triacylglycerol Biosynthesis TG(20:3(8Z,11Z,14Z)/22:2(13Z,16Z)/18:3(9Z,12Z,15Z)) (SMP0035186, PW036088)

Organism: Homo sapiens
Category: Metabolic

## Summary
A triglyceride (TG, triacylglycerol, TAG, or triacylglyceride) is an ester derived from glycerol and three fatty acids. Triglycerides are the main constituents of body fat in humans and other animals, as well as vegetable fat. They are also present in the blood to enable the bidirectional transference of adipose fat and blood glucose from the liver, and are a major component of human skin oils. (Wikipedia) De novo biosynthesis of triglycerides is also known as the phosphatidic acid pathway, and it is mainly associated with the liver and adipose tissue. All membrane-localized enzymes are coloured dark green in the image. First, dihydroxyacetone phosphate (or glycerone phosphate) from glycolysis is used by the cytosolic enzyme glycerol-3-phosphate dehydrogenase [NAD(+)] to synthesize sn-glycerol 3-phosphate. Second, the mitochondrial outer membrane enzyme glycerol-3-phosphate acyltransferase esterifies an acyl-group to the sn-1 position of sn-glycerol 3-phosphate to form 1-acyl-sn-glycerol 3-phosphate (lysophosphatidic acid or LPA). The next three steps are localized to the endoplasmic reticulum membrane. The enzyme 1-acyl-sn-glycerol-3-phosphate acyltransferase converts LPA into phosphatidic acid (1,2-diacyl-sn-glycerol 3-phosphate) by esterifying an acyl-group to the sn-2 position of the glycerol backbone. Next, magnesium-dependent phosphatidate phosphatase catalyzes the conversion of phosphatidic acid into diacylglycerol. Last, the enzyme diacylglycerol O-acyltransferase synthesizes triacylglycerol from diacylglycerol and a fatty acyl-CoA.

## Reactions
1. NADH + Dihydroxyacetone phosphate + Hydrogen Ion => NAD + Glycerol 3-phosphate; enzyme: Glycerol-3-phosphate dehydrogenase [NAD(+)], cytoplasmic (GPD1)
2. Dihomo-gamma-Linolenoyl-CoA + Glycerol 3-phosphate => Coenzyme A + LPA(20:3(8Z,11Z,14Z)/0:0); enzyme: Glycerol-3-phosphate acyltransferase 1, mitochondrial (GPAM)
3. Docosadienoyl-CoA + LPA(20:3(8Z,11Z,14Z)/0:0) => Coenzyme A + PA(20:3(8Z,11Z,14Z)/22:2(13Z,16Z)); enzyme: 1-acyl-sn-glycerol-3-phosphate acyltransferase alpha (AGPAT1)
4. Water + PA(20:3(8Z,11Z,14Z)/22:2(13Z,16Z)) => DG(20:3(8Z,11Z,14Z)/22:2(13Z,16Z)/0:0) + Phosphate; enzyme: Phosphatidate phosphatase LPIN1 (LPIN1)
5. alpha-Linolenoyl-CoA + DG(20:3(8Z,11Z,14Z)/22:2(13Z,16Z)/0:0) => Coenzyme A + TG(20:3(8Z,11Z,14Z)/22:2(13Z,16Z)/18:3(9Z,12Z,15Z)); enzyme: Diacylglycerol O-acyltransferase 1 (DGAT1)

## Linked pathways
Glycolysis via Dihydroxyacetone phosphate

## Proteins
Glycerol-3-phosphate acyltransferase 1, mitochondrial (GPAM, Q9HCL2); Glycerol-3-phosphate dehydrogenase [NAD(+)], cytoplasmic (GPD1, P21695); 1-acyl-sn-glycerol-3-phosphate acyltransferase alpha (AGPAT1, Q99943); Diacylglycerol O-acyltransferase 1 (DGAT1, O75907); Phosphatidate phosphatase LPIN1 (LPIN1, Q14693)

## Metabolites
Coenzyme A; DG(20:3(8Z,11Z,14Z)/22:2(13Z,16Z)/0:0); Dihomo-gamma-Linolenoyl-CoA; Dihydroxyacetone phosphate; Docosadienoyl-CoA; Glycerol 3-phosphate; Hydrogen Ion; LPA(20:3(8Z,11Z,14Z)/0:0); NAD; NADH; PA(20:3(8Z,11Z,14Z)/22:2(13Z,16Z)); Phosphate; TG(20:3(8Z,11Z,14Z)/22:2(13Z,16Z)/18:3(9Z,12Z,15Z)); Water; alpha-Linolenoyl-CoA

## References
PMID 18238778, PMID 21873652, PMID 16214399, PMID 8944226, PMID 24549054, PMID 7772607, PMID 14702039, PMID 17974005